A KEGG organism pathway
Organism: Thiorhodovibrio litoralis (Prokaryotes > Bacteria > other Gammaproteobacteria > Thiorhodovibrio) (part 3 of 7)
Genes are placed on KEGG's reference pathway by orthology. The organism may not use every step.

[Reaction sequence 29]
3. UDP-2-acetamido-2-deoxy-alpha-D-ribo-hex-3-uluronate <=> UDP-2-acetamido-3-amino-2,3-dideoxy-alpha-D-glucuronate. UDP-2-acetamido-2-deoxy-alpha-D-ribo-hex-3-uluronate + L-Glutamate <=> UDP-2-acetamido-3-amino-2,3-dideoxy-alpha-D-glucuronate + 2-Oxoglutarate (R10141, EC 2.6.1.98). Catalysed by UDP-2-acetamido-2-deoxy-ribo-hexuluronate aminotransferase: wbpE (Thiosp_01577).
4. UDP-2-acetamido-3-amino-2,3-dideoxy-alpha-D-glucuronate <=> UDP-2,3-diacetamido-2,3-dideoxy-alpha-D-glucuronate. Acetyl-CoA + UDP-2-acetamido-3-amino-2,3-dideoxy-alpha-D-glucuronate <=> CoA + UDP-2,3-diacetamido-2,3-dideoxy-alpha-D-glucuronate (R10100, EC 2.3.1.201). Catalysed by UDP-2-acetamido-3-amino-2,3-dideoxy-glucuronate N-acetyltransferase: wbpD_1 (Thiosp_00143), wbpD_2 (Thiosp_04202).
5. UDP-2,3-diacetamido-2,3-dideoxy-alpha-D-glucuronate <=> UDP-2,3-diacetamido-2,3-dideoxy-alpha-D-mannuronate (R09600, EC 5.1.3.23). Catalysed by UDP-GlcNAc3NAcA epimerase: wbpI (Thiosp_02507).

[Reaction sequence 30]
1. IMP <=> N6-(1,2-Dicarboxyethyl)-AMP. GTP + IMP + L-Aspartate <=> GDP + Orthophosphate + N6-(1,2-Dicarboxyethyl)-AMP (R01135, EC 6.3.4.4). Catalysed by adenylosuccinate synthase: purA (Thiosp_03771).
2. N6-(1,2-Dicarboxyethyl)-AMP <=> AMP. N6-(1,2-Dicarboxyethyl)-AMP <=> Fumarate + AMP (R01083, EC 4.3.2.2). Catalysed by adenylosuccinate lyase: purB.
3. AMP <=> ADP. ATP + AMP <=> 2 ADP (R00127, EC 2.7.4.3). Catalysed by adenylate kinase: adk (Thiosp_00532).
4. ADP <=> ATP. ATP + NDP <=> ADP + Nucleoside triphosphate (R00331, EC 2.7.4.6). Catalysed by nucleoside-diphosphate kinase: ndk.

[Reaction sequence 31]
1. D-Ribulose 5-phosphate <=> D-Arabinose 5-phosphate. D-Arabinose 5-phosphate <=> D-Ribulose 5-phosphate (R01530, EC 5.3.1.13). Catalysed by arabinose-5-phosphate isomerase: kdsD (Thiosp_00470).
2. D-Arabinose 5-phosphate <=> 3-Deoxy-D-manno-octulosonate 8-phosphate. 3-Deoxy-D-manno-octulosonate 8-phosphate + Orthophosphate <=> Phosphoenolpyruvate + D-Arabinose 5-phosphate + H2O (R03254, EC 2.5.1.55). Catalysed by 2-dehydro-3-deoxyphosphooctonate aldolase (KDO 8-P synthase): kdsA (Thiosp_02306).
3. 3-Deoxy-D-manno-octulosonate 8-phosphate <=> 3-Deoxy-D-manno-octulosonate. 3-Deoxy-D-manno-octulosonate 8-phosphate + H2O <=> 3-Deoxy-D-manno-octulosonate + Orthophosphate (R03350, EC 3.1.3.45). Catalysed by 3-deoxy-D-manno-octulosonate 8-phosphate phosphatase (KDO 8-P phosphatase): kdsC (Thiosp_04346).
4. 3-Deoxy-D-manno-octulosonate <=> CMP-3-deoxy-D-manno-octulosonate. CTP + 3-Deoxy-D-manno-octulosonate <=> Diphosphate + CMP-3-deoxy-D-manno-octulosonate (R03351, EC 2.7.7.38). Catalysed by 3-deoxy-manno-octulosonate cytidylyltransferase (CMP-KDO synthetase): kdsB (Thiosp_01842).

[Reaction sequence 32]
1. Pyruvate <=> (R)-2-Methylmalate. Acetyl-CoA + Pyruvate + H2O <=> (R)-2-Methylmalate + CoA (R07399, EC 2.3.3.21). Catalysed by (R)-citramalate synthase: leuA_1 (Thiosp_03091).
2. (R)-2-Methylmalate <=> 2-Methylmaleate. (R)-2-Methylmalate <=> 2-Methylmaleate + H2O (R03896, EC 4.2.1.35). Catalysed by 3-isopropylmalate/(R)-2-methylmalate dehydratase large subunit: leuC (Thiosp_01202); 3-isopropylmalate/(R)-2-methylmalate dehydratase small subunit: leuD (Thiosp_01203).
3. 2-Methylmaleate <=> D-erythro-3-Methylmalate. 2-Methylmaleate + H2O <=> D-erythro-3-Methylmalate (R03898, EC 4.2.1.35). Catalysed by 3-isopropylmalate/(R)-2-methylmalate dehydratase large subunit: leuC; 3-isopropylmalate/(R)-2-methylmalate dehydratase small subunit: leuD.
4. D-erythro-3-Methylmalate <=> 2-Oxobutanoate. 2-Oxobutanoate + CO2 + NADH + H+ <=> D-erythro-3-Methylmalate + NAD+ (R00994, EC 1.1.1.85). Catalysed by 3-isopropylmalate dehydrogenase: leuB (Thiosp_01204).

[Reaction sequence 33]
1. Glycine + Lipoylprotein <=> [Protein]-S8-aminomethyldihydrolipoyllysine + CO2 (R03425, EC 1.4.4.2). Catalysed by glycine cleavage system P protein (glycine dehydrogenase) subunit 1: gcvPA (Thiosp_02803); glycine cleavage system P protein (glycine dehydrogenase) subunit 2: gcvPB (Thiosp_02804).
2. [Protein]-S8-aminomethyldihydrolipoyllysine + Tetrahydrofolate <=> Dihydrolipoylprotein + 5,10-Methylenetetrahydrofolate + Ammonia (R04125, EC 2.1.2.10). Catalysed by glycine cleavage system T protein (aminomethyltransferase): gcvT (Thiosp_02801).
3. Dihydrolipoylprotein <=> Lipoylprotein. Dihydrolipoylprotein + NAD+ <=> Lipoylprotein + NADH + H+ (R03815, EC 1.8.1.4). Catalysed by dihydrolipoyl dehydrogenase: lpdA (Thiosp_01018).
4. From the substrate of step 2: Glycine + Tetrahydrofolate <=> Ammonia + 5,10-Methylenetetrahydrofolate. Glycine + Tetrahydrofolate + NAD+ <=> 5,10-Methylenetetrahydrofolate + Ammonia + CO2 + NADH + H+ (R01221, EC 1.4.1.27). Catalysed by glycine cleavage system P protein (glycine dehydrogenase) subunit 1: gcvPA; glycine cleavage system P protein (glycine dehydrogenase) subunit 2: gcvPB; dihydrolipoyl dehydrogenase: lpdA; glycine cleavage system T protein (aminomethyltransferase): gcvT; glycine cleavage system H protein: gcvH (Thiosp_02802).

[Reaction sequence 34]
1. 3-Methyl-2-oxobutanoic acid + Acetyl-CoA <=> alpha-Isopropylmalate. alpha-Isopropylmalate + CoA <=> Acetyl-CoA + 3-Methyl-2-oxobutanoic acid + H2O (R01213, EC 2.3.3.13). Catalysed by 2-isopropylmalate synthase: leuA_3 (Thiosp_04371).
2. alpha-Isopropylmalate => (2R,3S)-3-Isopropylmalate. alpha-Isopropylmalate <=> 2-Isopropylmaleate + H2O (R03968, EC 4.2.1.33). Catalysed by 3-isopropylmalate/(R)-2-methylmalate dehydratase large subunit: leuC; 3-isopropylmalate/(R)-2-methylmalate dehydratase small subunit: leuD. Then: (2R,3S)-3-Isopropylmalate <=> 2-Isopropylmaleate + H2O (R04001, EC 4.2.1.33). Catalysed by 3-isopropylmalate/(R)-2-methylmalate dehydratase large subunit: leuC; 3-isopropylmalate/(R)-2-methylmalate dehydratase small subunit: leuD.
3. (2R,3S)-3-Isopropylmalate <=> 4-Methyl-2-oxopentanoate. (2R,3S)-3-Isopropylmalate + NAD+ <=> (2S)-2-Isopropyl-3-oxosuccinate + NADH + H+ (R04426, EC 1.1.1.85). Catalysed by 3-isopropylmalate dehydrogenase: leuB. Then: 4-Methyl-2-oxopentanoate + CO2 <=> (2S)-2-Isopropyl-3-oxosuccinate (R01652). Non-enzymatic.

[Reaction sequence 35 (genes listed for only part of it)]
1. Acetyl-CoA <=> Malonyl-CoA. ATP + Acetyl-CoA + HCO3- <=> ADP + Orthophosphate + Malonyl-CoA (R00742, EC 6.4.1.2). Catalysed by acetyl-CoA carboxylase, biotin carboxylase subunit: accC (Thiosp_01172); acetyl-CoA carboxylase carboxyl transferase subunit alpha: accA (Thiosp_01621); acetyl-CoA carboxylase carboxyl transferase subunit beta: accD (Thiosp_02558); acetyl-CoA carboxylase biotin carboxyl carrier protein: accB (Thiosp_01173).
2. Malonyl-CoA <=> Malonyl-[acyl-carrier protein]. Malonyl-CoA + Acyl-carrier protein <=> CoA + Malonyl-[acyl-carrier protein] (R01626, EC 2.3.1.39). Catalysed by [acyl-carrier-protein] S-malonyltransferase: fabD (Thiosp_03763).
3. From the substrate of step 1: Acetyl-CoA <=> Acetyl-[acyl-carrier protein]. Reaction R01624. No gene is listed for this step.
4. Acetyl-[acyl-carrier protein] + Malonyl-[acyl-carrier protein] <=> Acetoacetyl-[acp]. Reaction R04355 (fabF), as in step 1 of reaction sequence 1.
  Alternative to steps 3-4: Acetyl-CoA + Malonyl-[acyl-carrier protein] <=> Acetoacetyl-[acp]. Acetyl-CoA + Malonyl-[acyl-carrier protein] <=> Acetoacetyl-[acp] + CoA + CO2 (R10707, EC 2.3.1.180). Catalysed by 3-oxoacyl-[acyl-carrier-protein] synthase III: fabH (Thiosp_03764).

[Reaction sequence 36]
1. Sulfate <=> Adenylyl sulfate. ATP + Sulfate <=> Diphosphate + Adenylyl sulfate (R00529, EC 2.7.7.4). Catalysed by sulfate adenylyltransferase: sat (Thiosp_01611).
2. Adenylyl sulfate <=> Sulfite. AMP + Sulfite + FAD <=> Adenylyl sulfate + FADH2 (R08553, EC 1.8.99.2). Catalysed by adenylylsulfate reductase, subunit A: aprA (Thiosp_01614); adenylylsulfate reductase, subunit B: aprB (Thiosp_01613).
3. Sulfite <=> Protein-trisulfide. Protein-trisulfide + NAD+ + 3 H2O <=> Protein dithiol + Sulfite + NADH + H+ (R00861, EC 1.8.1.22). Catalysed by dissimilatory sulfite reductase alpha subunit: dsrA (Thiosp_04058); dissimilatory sulfite reductase beta subunit: dsrB (Thiosp_04057); dissimilatory sulfite reductase flavoprotein subunit: dsrK (Thiosp_04050).
4. Protein-trisulfide <=> Hydrogen sulfide. Hydrogen sulfide + Protein dithiol + 2 p-Benzoquinone <=> Protein-trisulfide + 2 Hydroquinone (R13227, EC 1.8.5.10). Catalysed by [DsrC]-trisulfide reductase subunit M: narI (Thiosp_04052); [DsrC]-trisulfide reductase subunit K: dsrM (Thiosp_04051); [DsrC]-trisulfide reductase subunit J: dsrL (Thiosp_04049); [DsrC]-trisulfide reductase subunit O: dsrJ (Thiosp_04048); [DsrC]-trisulfide reductase subunit P: dsrO (Thiosp_04047).

[Reaction sequence 37]
1. Pyruvate + Thiamin diphosphate => 2-(alpha-Hydroxyethyl)thiamine diphosphate. Pyruvate + Thiamin diphosphate <=> 2-(alpha-Hydroxyethyl)thiamine diphosphate + CO2 (R00014, EC 1.2.4.1, 2.2.1.6). Catalysed by pyruvate dehydrogenase E1 component: aceE (Thiosp_01021); acetolactate synthase I/II/III large subunit: ilvI, ilvB; acetolactate synthase I/III small subunit: ilvH.
2. 2-(alpha-Hydroxyethyl)thiamine diphosphate + Enzyme N6-(lipoyl)lysine <=> [Dihydrolipoyllysine-residue acetyltransferase] S-acetyldihydrolipoyllysine + Thiamin diphosphate (R03270, EC 1.2.4.1). Catalysed by pyruvate dehydrogenase E1 component: aceE.
3. [Dihydrolipoyllysine-residue acetyltransferase] S-acetyldihydrolipoyllysine => Acetyl-CoA + Enzyme N6-(dihydrolipoyl)lysine. Acetyl-CoA + Enzyme N6-(dihydrolipoyl)lysine <=> CoA + [Dihydrolipoyllysine-residue acetyltransferase] S-acetyldihydrolipoyllysine (R02569, EC 2.3.1.12). Catalysed by pyruvate dehydrogenase E2 component (dihydrolipoyllysine-residue acetyltransferase): aceF (Thiosp_01020).
  Alternative to steps 1-3: Pyruvate <=> Acetyl-CoA. Pyruvate + CoA + NAD+ <=> Acetyl-CoA + CO2 + NADH + H+ (R00209, EC 1.2.1.104). Catalysed by pyruvate dehydrogenase E1 component: aceE; dihydrolipoyl dehydrogenase: lpdA; pyruvate dehydrogenase E2 component (dihydrolipoyllysine-residue acetyltransferase): aceF. Alternatively: 2 Reduced ferredoxin + Acetyl-CoA + CO2 + 2 H+ <=> 2 Oxidized ferredoxin + Pyruvate + CoA (R01196, EC 1.2.7.1, 1.2.7.11). Catalysed by 2-oxoglutarate/2-oxoacid ferredoxin oxidoreductase subunit alpha: korA (Thiosp_00509); 2-oxoglutarate/2-oxoacid ferredoxin oxidoreductase subunit beta: korB (Thiosp_00510); pyruvate-ferredoxin/flavodoxin oxidoreductase: nifJ (Thiosp_01649). Alternatively: Pyruvate + CoA + Oxidized flavodoxin <=> Acetyl-CoA + CO2 + Reduced flavodoxin (R10866, EC 1.2.8.1). Catalysed by pyruvate-ferredoxin/flavodoxin oxidoreductase: nifJ.
4. Enzyme N6-(dihydrolipoyl)lysine <=> Enzyme N6-(lipoyl)lysine. Enzyme N6-(dihydrolipoyl)lysine + NAD+ <=> Enzyme N6-(lipoyl)lysine + NADH + H+ (R07618, EC 1.8.1.4). Catalysed by dihydrolipoyl dehydrogenase: lpdA.

[Reaction sequence 38]
1. D-Glucose 1-phosphate <=> dTDP-glucose. dTTP + D-Glucose 1-phosphate <=> Diphosphate + dTDP-glucose (R02328, EC 2.7.7.24). Catalysed by glucose-1-phosphate thymidylyltransferase: rmlA1 (Thiosp_01393).
2. dTDP-glucose <=> dTDP-4-oxo-6-deoxy-D-glucose. dTDP-glucose <=> dTDP-4-oxo-6-deoxy-D-glucose + H2O (R06513, EC 4.2.1.46). Catalysed by dTDP-glucose 4,6-dehydratase: rffG_1 (Thiosp_01394).
3. dTDP-4-oxo-6-deoxy-D-glucose <=> dTDP-4-dehydro-beta-L-rhamnose (R06514, EC 5.1.3.13). Catalysed by dTDP-4-dehydrorhamnose 3,5-epimerase: rfbC_1 (Thiosp_00154), rfbC_2 (Thiosp_01392).
4. dTDP-4-dehydro-beta-L-rhamnose <=> dTDP-L-rhamnose. dTDP-L-rhamnose + NADP+ <=> dTDP-4-dehydro-beta-L-rhamnose + NADPH + H+ (R02777, EC 1.1.1.133). Catalysed by dTDP-4-dehydrorhamnose reductase: rfbD (Thiosp_03581).

[Reaction sequence 39 (genes listed for only part of it)]
1. D-Glucose 1-phosphate <=> UDP-glucose. UTP + D-Glucose 1-phosphate <=> Diphosphate + UDP-glucose (R00289, EC 2.7.7.9). Catalysed by UTP--glucose-1-phosphate uridylyltransferase: gtaB (Thiosp_03917).
2. UDP-glucose <=> Amylose. Reaction R00292. No gene is listed for this step.
3. From the substrate of step 1: D-Glucose 1-phosphate <=> ADP-glucose. ATP + D-Glucose 1-phosphate <=> Diphosphate + ADP-glucose (R00948, EC 2.7.7.27). Catalysed by glucose-1-phosphate adenylyltransferase: glgC_1 (Thiosp_01395), glgC_2 (Thiosp_02353), glgC_3 (Thiosp_02693).
4. ADP-glucose <=> Amylose. ADP-glucose + Amylose <=> ADP + Amylose (R02421, EC 2.4.1.21). Catalysed by starch synthase: glgA2_1 (Thiosp_01201), glgA2_2 (Thiosp_04308), glgA (Thiosp_04367).
5. Amylose <=> Starch (R02110, EC 2.4.1.18). Catalysed by 1,4-alpha-glucan branching enzyme: glgB_1 (Thiosp_01777), glgB_2 (Thiosp_04309).

[Reaction sequence 40]
1. Octanoyl-[acp] <=> [Lipoyl-carrier protein E2]-N6-octanoyl-L-lysine. Octanoyl-[acp] + Lipoyl-carrier protein E2 <=> [Lipoyl-carrier protein E2]-N6-octanoyl-L-lysine + Acyl-carrier protein (R12427, EC 2.3.1.181). Catalysed by lipoyl(octanoyl) transferase: lipB (Thiosp_00225).
2. [Lipoyl-carrier protein E2]-N6-octanoyl-L-lysine <=> Enzyme N6-(dihydrolipoyl)lysine. [Lipoyl-carrier protein E2]-N6-octanoyl-L-lysine + [Fe-S] cluster scaffold protein carrying a [4Fe-4S]2+ cluster + 2 S-Adenosyl-L-methionine + 2 Reduced [2Fe-2S] ferredoxin + 8 H+ <=> Enzyme N6-(dihydrolipoyl)lysine + [Fe-S] cluster scaffold protein + 2 Hydrogen sulfide + 4 Fe2+ + 2 L-Methionine + 2 5'-Deoxyadenosine + 2 Oxidized [2Fe-2S] ferredoxin (R12423, EC 2.8.1.8). Catalysed by lipoyl synthase: lipA (Thiosp_00407).
3. From the substrate of step 1: Octanoyl-[acp] <=> [Glycine cleavage system H]-N6-octanoyl-L-lysine. Octanoyl-[acp] + Glycine cleavage system H <=> [Glycine cleavage system H]-N6-octanoyl-L-lysine + Acyl-carrier protein (R12428, EC 2.3.1.181). Catalysed by lipoyl(octanoyl) transferase: lipB.
4. [Glycine cleavage system H]-N6-octanoyl-L-lysine <=> Dihydrolipoylprotein. [Glycine cleavage system H]-N6-octanoyl-L-lysine + [Fe-S] cluster scaffold protein carrying a [4Fe-4S]2+ cluster + 2 S-Adenosyl-L-methionine + 2 Reduced [2Fe-2S] ferredoxin + 8 H+ <=> Dihydrolipoylprotein + [Fe-S] cluster scaffold protein + 2 Hydrogen sulfide + 4 Fe2+ + 2 L-Methionine + 2 5'-Deoxyadenosine + 2 Oxidized [2Fe-2S] ferredoxin (R12424, EC 2.8.1.8). Catalysed by lipoyl synthase: lipA.

[Reaction sequence 41]
1. 5-(2-Hydroxyethyl)-4-methylthiazole <=> 4-Methyl-5-(2-phosphooxyethyl)thiazole. ATP + 5-(2-Hydroxyethyl)-4-methylthiazole <=> ADP + 4-Methyl-5-(2-phosphooxyethyl)thiazole (R04448, EC 2.7.1.50). Catalysed by hydroxyethylthiazole kinase: thiM (Thiosp_02470).
2. New starting compound: 4-Amino-5-hydroxymethyl-2-methylpyrimidine <=> 4-Amino-2-methyl-5-(phosphooxymethyl)pyrimidine. ATP + 4-Amino-5-hydroxymethyl-2-methylpyrimidine <=> ADP + 4-Amino-2-methyl-5-(phosphooxymethyl)pyrimidine (R03471, EC 2.7.1.49). Catalysed by hydroxymethylpyrimidine/phosphomethylpyrimidine kinase: thiD (Thiosp_01372).
3. 4-Amino-2-methyl-5-(phosphooxymethyl)pyrimidine <=> 4-Amino-5-hydroxymethyl-2-methylpyrimidine diphosphate. ATP + 4-Amino-2-methyl-5-(phosphooxymethyl)pyrimidine <=> ADP + 4-Amino-5-hydroxymethyl-2-methylpyrimidine diphosphate (R04509, EC 2.7.4.7). Catalysed by hydroxymethylpyrimidine/phosphomethylpyrimidine kinase: thiD.
4. 4-Amino-5-hydroxymethyl-2-methylpyrimidine diphosphate + 4-Methyl-5-(2-phosphooxyethyl)thiazole <=> Thiamin monophosphate. 4-Amino-5-hydroxymethyl-2-methylpyrimidine diphosphate + 4-Methyl-5-(2-phosphooxyethyl)thiazole <=> Diphosphate + Thiamin monophosphate (R03223, EC 2.5.1.3). Catalysed by thiamine-phosphate pyrophosphorylase: thiE (Thiosp_02469).

[Reaction sequence 42]
1. 3-Phospho-D-glycerate <=> 3-Phosphonooxypyruvate. 3-Phospho-D-glycerate + NAD+ <=> 3-Phosphonooxypyruvate + NADH + H+ (R01513, EC 1.1.1.95). Catalysed by D-3-phosphoglycerate dehydrogenase / 2-oxoglutarate reductase: serA (Thiosp_02608).
2. 3-Phosphonooxypyruvate <=> O-Phospho-L-serine. O-Phospho-L-serine + 2-Oxoglutarate <=> 3-Phosphonooxypyruvate + L-Glutamate (R04173, EC 2.6.1.52). Catalysed by phosphoserine aminotransferase: serC (Thiosp_02609).
3. O-Phospho-L-serine <=> L-Serine. O-Phospho-L-serine + H2O <=> L-Serine + Orthophosphate (R00582, EC 3.1.3.3). Catalysed by phosphoserine phosphatase: serB (Thiosp_03947).

[Reaction sequence 43]
1. Dimethylallyl diphosphate + Isopentenyl diphosphate <=> Geranyl diphosphate. Dimethylallyl diphosphate + Isopentenyl diphosphate <=> Diphosphate + Geranyl diphosphate (R01658, EC 2.5.1.1). Catalysed by geranylgeranyl diphosphate synthase, type II: Thiosp_00208, crtE (Thiosp_04247).
2. Geranyl diphosphate + Isopentenyl diphosphate <=> trans,trans-Farnesyl diphosphate. Geranyl diphosphate + Isopentenyl diphosphate <=> Diphosphate + trans,trans-Farnesyl diphosphate (R02003, EC 2.5.1.10). Catalysed by geranylgeranyl diphosphate synthase, type II: Thiosp_00208, crtE.
3. trans,trans-Farnesyl diphosphate + Isopentenyl diphosphate <=> Geranylgeranyl diphosphate. trans,trans-Farnesyl diphosphate + Isopentenyl diphosphate <=> Diphosphate + Geranylgeranyl diphosphate (R02061, EC 2.5.1.29). Catalysed by geranylgeranyl diphosphate synthase, type II: Thiosp_00208, crtE.

[Reaction sequence 44]
1. L-Glutamate <=> L-Glutamyl 5-phosphate. ATP + L-Glutamate <=> ADP + L-Glutamyl 5-phosphate (R00239, EC 2.7.2.11). Catalysed by glutamate 5-kinase: proB (Thiosp_02525).
2. L-Glutamyl 5-phosphate <=> L-Glutamate 5-semialdehyde. L-Glutamate 5-semialdehyde + Orthophosphate + NADP+ <=> L-Glutamyl 5-phosphate + NADPH + H+ (R03313, EC 1.2.1.41). Catalysed by glutamate-5-semialdehyde dehydrogenase: proA (Thiosp_02957).
3. L-Glutamate 5-semialdehyde <=> (S)-1-Pyrroline-5-carboxylate. L-Glutamate 5-semialdehyde <=> (S)-1-Pyrroline-5-carboxylate + H2O (R03314). Non-enzymatic.
4. (S)-1-Pyrroline-5-carboxylate <=> L-Proline. L-Proline + NADP+ <=> (S)-1-Pyrroline-5-carboxylate + NADPH + H+ (R01251, EC 1.5.1.2). Catalysed by pyrroline-5-carboxylate reductase: proC (Thiosp_00608).

[Reaction sequence 45]
1. Phosphatidate <=> CDP-diacylglycerol. CTP + Phosphatidate <=> Diphosphate + CDP-diacylglycerol (R01799, EC 2.7.7.41). Catalysed by phosphatidate cytidylyltransferase: cdsA (Thiosp_00654).
2. CDP-diacylglycerol <=> Phosphatidylserine. CDP-diacylglycerol + L-Serine <=> CMP + Phosphatidylserine (R01800, EC 2.7.8.8). Catalysed by CDP-diacylglycerol---serine O-phosphatidyltransferase: Thiosp_03939.
3. Phosphatidylserine <=> Phosphatidylethanolamine. Phosphatidylserine <=> Phosphatidylethanolamine + CO2 (R02055, EC 4.1.1.65). Catalysed by phosphatidylserine decarboxylase: psd (Thiosp_02367).

[Reaction sequence 46]
1. Carbamoyl phosphate + L-Ornithine <=> L-Citrulline. Carbamoyl phosphate + L-Ornithine <=> Orthophosphate + L-Citrulline (R01398, EC 2.1.3.3). Catalysed by ornithine carbamoyltransferase: argF (Thiosp_01580).
2. L-Citrulline + L-Aspartate <=> N-(L-Arginino)succinate. ATP + L-Citrulline + L-Aspartate <=> AMP + Diphosphate + N-(L-Arginino)succinate (R01954, EC 6.3.4.5). Catalysed by argininosuccinate synthase: argG (Thiosp_03085).
3. N-(L-Arginino)succinate <=> L-Arginine + Fumarate. N-(L-Arginino)succinate <=> Fumarate + L-Arginine (R01086, EC 4.3.2.1). Catalysed by argininosuccinate lyase: argH1 (Thiosp_02853).

[Reaction sequence 47]
1. D-Fructose 6-phosphate <=> D-Mannose 6-phosphate. D-Mannose 6-phosphate <=> D-Fructose 6-phosphate (R00772, EC 5.3.1.8). Catalysed by mannose-1-phosphate guanylyltransferase / mannose-6-phosphate isomerase: algA (Thiosp_02224).
2. D-Mannose 6-phosphate <=> D-Mannose 1-phosphate (R01818, EC 5.4.2.8). Catalysed by phosphomannomutase: glmM_2 (Thiosp_03505); phosphomannomutase / phosphoglucomutase: algC (Thiosp_00615).
3. D-Mannose 1-phosphate <=> GDP-mannose. GTP + D-Mannose 1-phosphate <=> Diphosphate + GDP-mannose (R00885, EC 2.7.7.13). Catalysed by mannose-1-phosphate guanylyltransferase / mannose-6-phosphate isomerase: algA.

[Reaction sequence 48]
1. L-Glutamate <=> gamma-L-Glutamyl-L-cysteine. ATP + L-Glutamate + L-Cysteine <=> ADP + Orthophosphate + gamma-L-Glutamyl-L-cysteine (R00894, EC 6.3.2.2). Catalysed by glutamate---cysteine ligase: gshA (Thiosp_00940).
2. gamma-L-Glutamyl-L-cysteine <=> Glutathione. ATP + gamma-L-Glutamyl-L-cysteine + Glycine <=> ADP + Orthophosphate + Glutathione (R00497, EC 6.3.2.3). Catalysed by glutathione synthase: gshB (Thiosp_04274).

[Reaction sequence 49]
1. Acetyl-CoA <=> Acetyl phosphate. Acetyl-CoA + Orthophosphate <=> CoA + Acetyl phosphate (R00230, EC 2.3.1.8). Catalysed by phosphate acetyltransferase: pta (Thiosp_03553).
2. Acetyl phosphate <=> Acetate. ATP + Acetate <=> ADP + Acetyl phosphate (R00315, EC 2.7.2.1). Catalysed by acetate kinase: ackA (Thiosp_03554).

[Reaction sequence 50]
1. (S)-Malate <=> Pyruvate + CO2. (S)-Malate + NADP+ <=> Pyruvate + CO2 + NADPH + H+ (R00216, EC 1.1.1.40). Catalysed by malate dehydrogenase (oxaloacetate-decarboxylating)(NADP+): maeB (Thiosp_00363), maeA (Thiosp_02147).
2. Pyruvate <=> Phosphoenolpyruvate. ATP + Pyruvate + Orthophosphate <=> AMP + Phosphoenolpyruvate + Diphosphate (R00206, EC 2.7.9.1). Catalysed by pyruvate, orthophosphate dikinase: ppdK (Thiosp_03286).

[Reaction sequence 51]
1. GDP-mannose <=> GDP-4-dehydro-6-deoxy-D-mannose. GDP-mannose <=> GDP-4-dehydro-6-deoxy-D-mannose + H2O (R00888, EC 4.2.1.47). Catalysed by GDPmannose 4,6-dehydratase: gmd_1 (Thiosp_00234), gmd_2 (Thiosp_00561), gmd_3 (Thiosp_01268), gmd_4 (Thiosp_02534).
2. GDP-4-dehydro-6-deoxy-D-mannose <=> GDP-L-fucose. GDP-L-fucose + NADP+ <=> GDP-4-dehydro-6-deoxy-D-mannose + NADPH + H+ (R05692, EC 1.1.1.271). Catalysed by GDP-L-fucose synthase: fcl_2 (Thiosp_00243), fcl_3 (Thiosp_00560), fcl_4 (Thiosp_01267).

[Reaction sequence 52]
1. UDP-glucose <=> UDP-glucuronate. UDP-glucose + H2O + 2 NAD+ <=> UDP-glucuronate + 2 NADH + 2 H+ (R00286, EC 1.1.1.22). Catalysed by UDPglucose 6-dehydrogenase: ywqF (Thiosp_03442).
2. UDP-glucuronate <=> UDP-D-galacturonate (R01385, EC 5.1.3.6). Catalysed by UDP-glucuronate 4-epimerase: rffG_2 (Thiosp_04223).

[Reaction sequence 53 (genes listed for only part of it)]
1. Acetyl-CoA + Oxaloacetate <=> Citrate. Reaction R00351 (gltA2, gltA, prpC), as in step 1 of reaction sequence 16.
2. Citrate <=> Isocitrate. Reaction R01325 (acnA), as in step 2 of reaction sequence 16. Then: Reaction R01900 (acnA), as in step 2 of reaction sequence 16. Alternatively: Reaction R01324 (acnA), as in step 2 of reaction sequence 16.
3. Isocitrate <=> 2-Oxoglutarate. Reaction R01899 (icd), as in step 3 of reaction sequence 16. Then: Reaction R00268 (icd), as in step 3 of reaction sequence 16. Alternatively: Reaction R00267 (icd), as in step 3 of reaction sequence 16.
4. 2-Oxoglutarate + Enzyme N6-(lipoyl)lysine => [Dihydrolipoyllysine-residue succinyltransferase] S-succinyldihydrolipoyllysine. 2-Oxoglutarate + Thiamin diphosphate <=> 3-Carboxy-1-hydroxypropyl-ThPP + CO2 (R00621, EC 1.2.4.2). Catalysed by 2-oxoglutarate dehydrogenase E1 component: sucA (Thiosp_02849). Then: 3-Carboxy-1-hydroxypropyl-ThPP + Enzyme N6-(lipoyl)lysine <=> [Dihydrolipoyllysine-residue succinyltransferase] S-succinyldihydrolipoyllysine + Thiamin diphosphate (R03316, EC 1.2.4.2). Catalysed by 2-oxoglutarate dehydrogenase E1 component: sucA. Alternatively: 2-Oxoglutarate + Enzyme N6-(lipoyl)lysine <=> [Dihydrolipoyllysine-residue succinyltransferase] S-succinyldihydrolipoyllysine + CO2 (R01700, EC 1.2.4.2). Catalysed by 2-oxoglutarate dehydrogenase E1 component: sucA.
5. [Dihydrolipoyllysine-residue succinyltransferase] S-succinyldihydrolipoyllysine => Succinyl-CoA + Enzyme N6-(dihydrolipoyl)lysine. Succinyl-CoA + Enzyme N6-(dihydrolipoyl)lysine <=> CoA + [Dihydrolipoyllysine-residue succinyltransferase] S-succinyldihydrolipoyllysine (R02570, EC 2.3.1.61). Catalysed by 2-oxoglutarate dehydrogenase E2 component (dihydrolipoamide succinyltransferase): sucB (Thiosp_02850).
6. Enzyme N6-(dihydrolipoyl)lysine <=> Enzyme N6-(lipoyl)lysine. Reaction R07618 (lpdA), as in step 4 of reaction sequence 37.
  Alternative to steps 4-5: 2-Oxoglutarate <=> Succinyl-CoA. 2 Reduced ferredoxin + Succinyl-CoA + CO2 + 2 H+ <=> 2 Oxidized ferredoxin + 2-Oxoglutarate + CoA (R01197, EC 1.2.7.11, 1.2.7.3). Catalysed by 2-oxoglutarate/2-oxoacid ferredoxin oxidoreductase subunit alpha: korA; 2-oxoglutarate/2-oxoacid ferredoxin oxidoreductase subunit beta: korB.
7. Succinyl-CoA <=> Succinate. ATP + Succinate + CoA <=> ADP + Orthophosphate + Succinyl-CoA (R00405, EC 6.2.1.5). Catalysed by succinyl-CoA synthetase alpha subunit: sucD (Thiosp_00129); succinyl-CoA synthetase beta subunit: sucC (Thiosp_00130).
8. Succinate <=> Fumarate. Quinone + Succinate <=> Hydroquinone + Fumarate (R02164, EC 1.3.5.1). Catalysed by succinate dehydrogenase flavoprotein subunit: frdA (Thiosp_02571), sdhA (Thiosp_03028); succinate dehydrogenase iron-sulfur subunit: frdB (Thiosp_02570), sdhB (Thiosp_03029); succinate dehydrogenase cytochrome b subunit: sdhC_1 (Thiosp_02572), sdhC_2 (Thiosp_03026); succinate dehydrogenase membrane anchor subunit: sdhD (Thiosp_03027).
9. Fumarate <=> (S)-Malate. (S)-Malate <=> Fumarate + H2O (R01082, EC 4.2.1.2). Catalysed by fumarate hydratase, class I: fumB (Thiosp_02230); fumarate hydratase, class II: fumC (Thiosp_02146).
10. (S)-Malate <=> Oxaloacetate. Reaction R00342 or R00361. No gene is listed for this step.

[Reaction sequence 54 (genes listed for only part of it)]
1. Acetyl-CoA <=> Pyruvate. Reaction R01196 (korA, korB, nifJ), as in the alternative to steps 1-3 of reaction sequence 37. Alternatively: Reaction R10866 (nifJ), as in the alternative to steps 1-3 of reaction sequence 37.
2. Pyruvate <=> Phosphoenolpyruvate. ATP + Pyruvate + H2O <=> AMP + Phosphoenolpyruvate + Orthophosphate (R00199, EC 2.7.9.2). Catalysed by pyruvate, water dikinase: ppsA (Thiosp_04666). Alternatively: Reaction R00206 (ppdK), as in step 2 of reaction sequence 50.
3. Phosphoenolpyruvate <=> Oxaloacetate. Orthophosphate + Oxaloacetate <=> H2O + Phosphoenolpyruvate + CO2 (R00345, EC 4.1.1.31). Catalysed by phosphoenolpyruvate carboxylase: ppc_2 (Thiosp_01620).
4. Oxaloacetate <=> (S)-Malate. Reaction R00342. No gene is listed for this step.
5. (S)-Malate <=> Fumarate. Reaction R01082 (fumB, fumC), as in step 9 of reaction sequence 53.
6. Fumarate <=> Succinate. Reaction R02164 (frdA, sdhA, frdB, sdhB, sdhC_1, sdhC_2, sdhD), as in step 8 of reaction sequence 53.
7. Succinate <=> Succinyl-CoA. Reaction R00405 (sucD, sucC), as in step 7 of reaction sequence 53.
8. Succinyl-CoA <=> 2-Oxoglutarate. Reaction R01197 (korA, korB), as in the alternative to steps 4-5 of reaction sequence 53.
9. 2-Oxoglutarate <=> Isocitrate. Reaction R00267 (icd), as in step 3 of reaction sequence 16.
10. Isocitrate <=> cis-Aconitate. Reaction R01900 (acnA), as in step 2 of reaction sequence 16.
11. cis-Aconitate <=> Citrate. Reaction R01325 (acnA), as in step 2 of reaction sequence 16.
12. Citrate <=> (3S)-Citryl-CoA. Reaction R01322. No gene is listed for this step.
13. (3S)-Citryl-CoA <=> Oxaloacetate + Acetyl-CoA. Reaction R00354. No gene is listed for this step.

[Reaction sequence 55 (genes listed for only part of it)]
1. Uroporphyrinogen III <=> Precorrin 2. Reaction R03194 (cysG), as in step 6 of reaction sequence 14.
2. Precorrin 2 <=> Sirohydrochlorin. Reaction R03947 (cysG), as in step 7 of reaction sequence 14.
3. Sirohydrochlorin <=> Cobalt-sirohydrochlorin. Reaction R05807. No gene is listed for this step.
4. Cobalt-sirohydrochlorin <=> Cobalt-factor III. Cobalt-sirohydrochlorin + S-Adenosyl-L-methionine <=> Cobalt-factor III + S-Adenosyl-L-homocysteine (R05808, EC 2.1.1.151). Catalysed by precorrin-2/cobalt-factor-2 C20-methyltransferase: cobI (Thiosp_04076).
5. Cobalt-factor III <=> Cobalt-precorrin 4. S-Adenosyl-L-methionine + Cobalt-factor III + Reduced acceptor <=> S-Adenosyl-L-homocysteine + Cobalt-precorrin 4 + Acceptor (R11580, EC 2.1.1.272). Catalysed by cobalt-precorrin 5A hydrolase / cobalt-factor III methyltransferase / precorrin-3B C17-methyltransferase: cobJ (Thiosp_04077).
6. Cobalt-precorrin 4 <=> Cobalt-precorrin 5A. Cobalt-precorrin 4 + S-Adenosyl-L-methionine <=> Cobalt-precorrin 5A + S-Adenosyl-L-homocysteine (R05810, EC 2.1.1.271). Catalysed by precorrin-4/cobalt-precorrin-4 C11-methyltransferase: cbiF (Thiosp_04081).
7. Cobalt-precorrin 5A <=> Cobalt-precorrin 5B. Cobalt-precorrin 5A + H2O <=> Cobalt-precorrin 5B + Acetaldehyde (R07772, EC 3.7.1.12). Catalysed by cobalt-precorrin 5A hydrolase / cobalt-factor III methyltransferase / precorrin-3B C17-methyltransferase: cobJ.
8. Cobalt-precorrin 5B <=> Cobalt-precorrin 6. Reaction R07773. No gene is listed for this step.
9. Cobalt-precorrin 6 <=> Cobalt-dihydro-precorrin 6. Cobalt-precorrin 6 + NADH + H+ <=> Cobalt-dihydro-precorrin 6 + NAD+ (R05812, EC 1.3.1.106). Catalysed by precorrin-6A/cobalt-precorrin-6A reductase: cobK (Thiosp_04078).
10. Cobalt-dihydro-precorrin 6 <=> Cobalt-precorrin 7. Cobalt-dihydro-precorrin 6 + S-Adenosyl-L-methionine <=> Cobalt-precorrin 7 + S-Adenosyl-L-homocysteine + CO2 (R07774, EC 2.1.1.196). Catalysed by precorrin-6B C5,15-methyltransferase / cobalt-precorrin-6B C5,C15-methyltransferase: cobL (Thiosp_04071).
11. Cobalt-precorrin 7 <=> Cobalt-precorrin 8. Cobalt-precorrin 7 + S-Adenosyl-L-methionine <=> Cobalt-precorrin 8 + S-Adenosyl-L-homocysteine (R07775, EC 2.1.1.289). Catalysed by precorrin-6B C5,15-methyltransferase / cobalt-precorrin-6B C5,C15-methyltransferase: cobL.
12. Cobalt-precorrin 8 <=> Cobyrinate (R05814, EC 5.4.99.60). Catalysed by precorrin-8X/cobalt-precorrin-8 methylmutase: cobH (Thiosp_04075).
13. Cobyrinate <=> Cob(II)yrinate a,c diamide. Cobyrinate + 2 L-Glutamine + 2 ATP + 2 H2O <=> Cob(II)yrinate a,c diamide + 2 L-Glutamate + 2 ADP + 2 Orthophosphate (R05815, EC 6.3.5.11). Catalysed by cobyrinic acid a,c-diamide synthase: dsrP (Thiosp_04046), cobB_2 (Thiosp_04072).

The pathway described above: Metabolic pathways - Thiorhodovibrio litoralis
KEGG pathway tlr01100
